m9-EX_glcn_e:7.44Context_Model (extrevaro/e-merlin): Glyoxylate Metabolism
Organism: Pseudomonas putida KT2440
3 reactions and 3 genes.
The model file names no subsystems; reactions are grouped by the subsystem or pathway that their identifiers have in BiGG, VMH, KEGG or MetaCyc, so a group may be only a fragment of its pathway.

- 2 Glyoxylate + H+ => 2-Hydroxy-3-oxopropanoate + CO2 in the cytosol. Glyoxalate carboligase (EC 4.1.1.47), encoded by PP_4297.
- Glyoxylate + H+ + NADH => Glycolate C2H3O3 + NAD+ in the cytosol. Glycolate dehydrogenase (NAD) (EC 1.1.1.26, 1.1.1.29, 1.1.1.79), encoded by PP_0762.
- Glyoxylate + H+ + NADPH => Glycolate C2H3O3 + NADP+ in the cytosol. Glycolate dehydrogenase (NADP) (EC 1.1.1.79), encoded by PP_4300.

Genes: PP_4297, PP_0762, PP_4300